One subsystem of reduced_model_S4 (LewisLabUCSD/iCHO3K), a genome-scale metabolic model of an organism or community that the file does not name: 16 reactions and 20 genes.

reaction | equation | compartment | EC | gene rule | PMID
persulfide dioxygenase | h2o + o2 + s-sulfanylglutathione => H+ + reduced glutathione + sulfurous acid | mitochondrion | - | Ethe1 | -
glutathione peroxidase and catalase, mitochondria | 2 reduced glutathione + 3 hydrogen peroxide => 4 h2o + o2 + oxidized glutathione | mitochondrion | - | Gpx4 | -
glutathione:NAD+ oxidoreductase Glutamate metabolism EC:1.8.1.7 | NAD+ + 2 reduced glutathione <=> H+ + NADH + oxidized glutathione | mitochondrion | - | Gsr | -
glutathione peroxidase, mitochondria | 2 reduced glutathione + hydrogen peroxide => 2 h2o + oxidized glutathione | mitochondrion | 1.11.1.9 | Gpx4 or Prdx3 or Gpx1 | -
glutathione peroxidase (e) | hydrogen peroxide + 2 reduced glutathione => 2 h2o + oxidized glutathione | extracellular space | 1.11.1.9 | Gpx3 or Gpx6 or Gpx7 or Gpx2 or Gpx1 | -
gamma-glutamyltranspeptidase Glutathione metabolism EC:3.4.11.4 | h2o + reduced glutathione <=> cys gly c5h10n2o3s + l-glutamate(1-) | extracellular space | - | (Ggt5 or Ggt1 or Ggt1 or Ggt7 or Ggt6) or ((Ggt5 or Ggt1 or Ggt1 or Ggt7 or Ggt6) and Ggt1) | -
alanyl aminopeptidase (cys-gly) | h2o + cys gly c5h10n2o3s => glycine + l-cysteine | cytosol | 3.4.11.1, 3.4.11.2, 3.4.11.23 | Anpep | -
Gamma-glutamylcysteine synthetase | atp c10h12n5o13p3 + l-glutamate(1-) + l-cysteine => H+ + phosphate + adp c10h12n5o10p2 + gamma-l-glutamyl-l-cysteine | cytosol | 6.3.2.2 | Gclc and Gclm | -
glutathione synthetase | atp c10h12n5o13p3 + glycine + gamma-l-glutamyl-l-cysteine => H+ + reduced glutathione + phosphate + adp c10h12n5o10p2 | cytosol | 6.3.2.3 | Gss | -
glutathione peroxidase | hydrogen peroxide + 2 reduced glutathione => 2 h2o + oxidized glutathione | cytosol | - | Gpx2 or Gpx1 or Gpx4 or Gpx7 | -
glutathione:NAD+ oxidoreductase Glutamate metabolism EC:1.8.1.7 | NAD+ + 2 reduced glutathione <=> H+ + NADH + oxidized glutathione | cytosol | - | Gsr | -
glutathione peroxidase and catalase | 3 hydrogen peroxide + 2 reduced glutathione => 4 h2o + o2 + oxidized glutathione | cytosol | - | Gpx2 or Gpx1 or Gpx4 or Gpx7 or Cat | -
g-glutamyltransferase (e) | l-alanine [cytosol] + reduced glutathione [cytosol] => cys gly c5h10n2o3s [extracellular space] + 5 l glutamyl l alanine c8h13n2o5 [extracellular space] | several | - | Ggt1 | -
gamma-glutamylcyclotransferase | 5 l glutamyl l alanine c8h13n2o5 [extracellular space] => l-alanine [cytosol] + 5-oxoproline [cytosol] | several | - | Ggct | -
5-Oxoproline amidohydrolase (ATP-hydrolysing) (ir) | atp c10h12n5o13p3 + 2 h2o + 5-oxoproline => H+ + l-glutamate(1-) + phosphate + adp c10h12n5o10p2 | cytosol | - | Oplah | -
gamma-glutamyltranspeptidase Glutathione metabolism EC:3.4.11.4 | h2o + reduced glutathione => l-glutamate(1-) + cys gly c5h10n2o3s | cytosol | - | (Ggt5 or Ggt1 or Ggt1 or Ggt7 or Ggt6) or ((Ggt5 or Ggt1 or Ggt1 or Ggt7 or Ggt6) and Ggt1) | -

Subsystem: GLUTATHIONE METABOLISM